One subsystem of 1200751.0 (lanl/friendlyNets), a genome-scale metabolic model of Ruminococcaceae bacterium P7: 3 reactions and 10 genes.
The model file names no subsystems; reactions are grouped by the subsystem or pathway that their identifiers have in BiGG, VMH, KEGG or MetaCyc, so a group may be only a fragment of its pathway.

1. rxn02527, EC 1.1.1.-
   Butanal + NADH + H+ <=> n-Butanol + NAD  (cytosol)
   Genes: SCX25221.1 or SCX14874.1

2. Acetoacetate:CoA ligase (AMP-forming), EC 6.2.1.16
   Acetoacetate + ATP + CoA => Acetoacetyl-CoA + PPi + AMP + H+  (cytosol)
   Genes: SCX30487.1 or SCX01722.1 or SCX03935.1 or SCX15155.1 or SCX13120.1 or SCW99887.1

3. (S)-2-Hydroxy-2-methyl-3-oxobutanoate carboxy-lyase, EC 4.1.1.5
   (2S)-2-hydroxy-2-methyl-3-oxobutanoate + H+ => (-)-acetoin + CO2  (cytosol)
   Genes: SCX14452.1 or SCX14462.1

Genes: SCX25221.1, SCX14874.1, SCX30487.1, SCX01722.1, SCX03935.1, SCX15155.1, SCX13120.1, SCW99887.1, SCX14452.1, SCX14462.1

Subsystem: Butanoate metabolism